One subsystem of Genome-scale metabolic model of Lipomyces starkeyi (LabFisUFV/lista-GEM), a genome-scale metabolic model of an organism or community that the file does not name: 19 reactions and 32 genes.

reaction | equation | compartment | EC | gene rule | PMID
D-fructose 1-phosphate D-glyceraldehyde-3-phosphate-lyase | D-fructose 1-phosphate <-> D-glyceraldehyde + dihydroxyacetone phosphate | cytoplasm | 4.1.2.13 | ODQ72705.1 | -
fructose-bisphosphate aldolase | D-fructose 1,6-bisphosphate <-> dihydroxyacetone phosphate + glyceraldehyde 3-phosphate | cytoplasm | 4.1.2.13 | ODQ72705.1 | -
sedoheptulose 1,7-bisphosphate D-glyceraldehyde-3-phosphate-lyase | sedoheptulose 1,7-bisphosphate <-> D-erythrose 4-phosphate + dihydroxyacetone phosphate | cytoplasm | 4.1.2.13 | ODQ72705.1 | -
triose-phosphate isomerase | dihydroxyacetone phosphate <-> glyceraldehyde 3-phosphate | cytoplasm | 5.3.1.1 | ODQ69158.1 or ODQ69323.1 | -
D-sorbitol dehydrogenase (D-fructose producing) | D-glucitol + NAD -> D-fructose + H+ + NADH | cytoplasm | 1.1.1.14 | ODQ68872.1 or ODQ69370.1 or ODQ70709.1 or ODQ71789.1 or ODQ72102.1 or ODQ72335.1 or ODQ76829.1 or ODQ68872.1 or ODQ69370.1 or ODQ70709.1 or ODQ72102.1 or ODQ72335.1 or ODQ76829.1 | -
hexokinase (D-fructose:ATP) | ATP + D-fructose -> ADP + D-fructose 6-phosphate + H+ | cytoplasm | 2.7.1.1 | ODQ72957.1 or ODQ76220.1 or ODQ72957.1 or ODQ76220.1 | -
6-phosphofructo-2-kinase | ATP + D-fructose 6-phosphate -> ADP + beta-D-fructose 2,6-bisphosphate + H+ | cytoplasm | 2.7.1.105 | ODQ72207.1 or ODQ72753.1 | -
fructose-2,6-bisphosphate 2-phosphatase | beta-D-fructose 2,6-bisphosphate + H2O -> D-fructose 6-phosphate + phosphate | cytoplasm | 3.1.3.46 | ODQ72753.1 or ODQ76712.1 or ODQ72207.1 or ODQ72753.1 | -
mannose-6-phosphate isomerase | D-mannose 6-phosphate <-> D-fructose 6-phosphate | cytoplasm | 5.3.1.8 | ODQ73549.1 | -
phosphofructokinase | ATP + D-fructose 6-phosphate -> ADP + D-fructose 1,6-bisphosphate + H+ | cytoplasm | 2.7.1.11 | ODQ68926.1 | -
fructose-bisphosphatase | D-fructose 1,6-bisphosphate + H2O -> D-fructose 6-phosphate + phosphate | cytoplasm | 3.1.3.11 | ODQ71522.1 | -
mannitol dehydrogenase | D-mannitol + NADP(+) <-> D-fructose + H+ + NADPH | cytoplasm | 1.1.1.138 | ODQ69230.1 or ODQ70326.1 or ODQ72610.1 or ODQ73330.1 or ODQ73403.1 or ODQ75723.1 or ODQ76828.1 | -
dihydroxyacetone kinase | ATP + glycerone -> ADP + dihydroxyacetone phosphate + H+ | cytoplasm | 2.7.1.28, 2.7.1.29 | ODQ68869.1 or ODQ69161.1 or ODQ69366.1 or ODQ69611.1 or ODQ74081.1 | -
hexokinase (D-glucose:ATP) | ATP + D-glucose -> ADP + D-glucose 6-phosphate + H+ | cytoplasm | 2.7.1.1, 2.7.1.2 | ODQ72957.1 or ODQ76220.1 or ODQ72957.1 or ODQ76220.1 | -
hexokinase (D-mannose:ATP) | ATP + D-mannose -> ADP + D-mannose 6-phosphate + H+ | cytoplasm | 2.7.1.1 | ODQ72957.1 or ODQ76220.1 or ODQ72957.1 or ODQ76220.1 | -
phosphomannomutase | D-mannose 1-phosphate <-> D-mannose 6-phosphate | cytoplasm | 5.4.2.8 | ODQ73238.1 | -
L-sorbitol dehydrogenase (L-sorbose-producing) | L-glucitol + NAD -> H+ + L-sorbose + NADH | cytoplasm | 1.1.1.14 | ODQ68872.1 or ODQ69370.1 or ODQ70709.1 or ODQ72102.1 or ODQ72335.1 or ODQ76829.1 | -
mannose-1-phosphate guanylyltransferase | D-mannose 1-phosphate + GTP + H+ -> diphosphate + GDP-alpha-D-mannose | cytoplasm | 2.7.7.13 | ODQ72453.1 | -
phosphofructokinase (s7p) | ATP + sedoheptulose 7-phosphate -> ADP + H+ + sedoheptulose 1,7-bisphosphate | cytoplasm | 2.7.1.11 | ODQ68926.1 | -

Subsystem: Fructose and mannose metabolism